# Cardiolipin Biosynthesis CL(20:2(11Z,14Z)/16:0/20:3(11Z,14Z,17Z)/14:0) (SMP0220722)

Organism: Homo sapiens
Category: Metabolite Pathway / Metabolic

## Description
Cardiolipin (CL) is an important component of the inner mitochondrial membrane where it constitutes about 20% of the total lipid composition. It is essential for the optimal function of numerous enzymes that are involved in mitochondrial energy metabolism (Wikipedia). Cardiolipin biosynthesis occurs mainly in the mitochondria, but there also exists an alternative synthesis route for CDP-diacylglycerol that takes place in the endoplasmic reticulum. This second route may supplement this pathway. All membrane-localized enzymes are coloured dark green in the image. First, dihydroxyacetone phosphate (or glycerone phosphate) from glycolysis is used by the cytosolic enzyme glycerol-3-phosphate dehydrogenase [NAD(+)] to synthesize sn-glycerol 3-phosphate. Second, the mitochondrial outer membrane enzyme glycerol-3-phosphate acyltransferase esterifies an acyl-group to the sn-1 position of sn-glycerol 3-phosphate to form 1-acyl-sn-glycerol 3-phosphate (lysophosphatidic acid or LPA). Third, the enzyme 1-acyl-sn-glycerol-3-phosphate acyltransferase converts LPA into phosphatidic acid (PA or 1,2-diacyl-sn-glycerol 3-phosphate) by esterifying an acyl-group to the sn-2 position of the glycerol backbone. PA is then transferred to the inner mitochondrial membrane to continue cardiolipin synthesis. Fourth, magnesium-dependent phosphatidate cytidylyltransferase catalyzes the conversion of PA into CDP-diacylglycerol. Fifth, CDP-diacylglycerol--glycerol-3-phosphate 3-phosphatidyltransferase synthesizes phosphatidylglycerophosphate (PGP). Sixth, phosphatidylglycerophosphatase and protein-tyrosine phosphatase dephosphorylates PGP to form phosphatidylglycerol (PG). Last, cardiolipin synthase catalyzes the synthesis of cardiolipin by transferring a phosphatidyl group from a second CDP-diacylglycerol to PG. It requires a divalent metal cation cofactor.

## Proteins
Glycerol-3-phosphate dehydrogenase [NAD(+)], cytoplasmic (GPD1, P21695); 1-Acyl-sn-glycerol-3-phosphate acyltransferase epsilon (AGPAT5, Q9NUQ2); Phosphatidate cytidylyltransferase 2 (CDS2, O95674); CDP-diacylglycerol--glycerol-3-phosphate 3-phosphatidyltransferase, mitochondrial (PGS1, Q32NB8); Phosphatidylglycerophosphatase and protein-tyrosine phosphatase 1 (PTPMT1, Q8WUK0); Cardiolipin synthase (CRLS1, Q9UJA2); Glycerol-3-phosphate acyltransferase

## Genes in the diagram
GPAM

## Metabolites
Coenzyme A; Cytidine monophosphate; Cytidine triphosphate; Dihydroxyacetone phosphate; Eicosadienoyl-CoA; Glycerol 3-phosphate; Hydrogen Ion; LysoPA(20:2(11Z,14Z)/0:0); NAD; NADH; PA(20:2(11Z,14Z)/16:0); PG(16:0/16:0); Phosphate; Pyrophosphate; Water

## Reactions among these elements
1. Dihydroxyacetone phosphate + NADH => Glycerol 3-phosphate + NAD; catalysed by Glycerol-3-phosphate dehydrogenase [NAD(+)], cytoplasmic (GPD1)
2. Eicosadienoyl-CoA + Glycerol 3-phosphate => Coenzyme A + LysoPA(20:2(11Z,14Z)/0:0); catalysed by Glycerol-3-phosphate acyltransferase (GPAM)

## References
PMID 16678169, PMID 21173190, PMID 22409430, PMID 18238778, PMID 24549054, PMID 7772607, PMID 14702039, PMID 17974005